A KEGG organism pathway
Organism: Acinetobacter baumannii ACICU (Prokaryotes > Bacteria > other Gammaproteobacteria > Acinetobacter)
Genes are placed on KEGG's reference pathway by orthology. The organism may not use every step.

Interactions and regulation (reference wiring, genes placed by orthology)
  Sulfate/Thiosulfate is linked to the complex of ACICU_02811 [cysA] + ACICU_02810 [cysW] + ACICU_02809 [cysU] + ACICU_02807 [cysP] (relation type not given).
  Orthophosphate is linked to the complex of ACICU_02651 [pstB] + ACICU_02652 [pstA] + ACICU_02653 [pstC] + ACICU_02654 [pstS] (relation type not given).
  L-Lysine/L-Arginine/L-Ornithine is linked to the complex of ACICU_02501 [argT] + ACICU_02500 [hisQ] + ACICU_02499 [hisM] + ACICU_02498 [hisP] (relation type not given).
  L-Histidine is linked to the complex of ACICU_02498 [hisP] + ACICU_02500 [hisQ] + ACICU_02499 [hisM] (relation type not given).
  Taurine is linked to the complex of ACICU_01482 [tauB] + ACICU_01483 [tauC] + ACICU_01481 [tauA] (relation type not given).
  Alkanesulfonate is linked to the complex of ACICU_00047 [ssuB]/ACICU_01757 [ssuB] + ACICU_00048 [ssuC]/ACICU_02352 [ssuC]/ACICU_01756 [ssuC] + ACICU_02351 [ssuA] group (ACICU_02351 [ssuA], ACICU_00050 [ssuA], ACICU_00051 [ssuA], ACICU_01755 [ssuA]) (relation type not given).
  L-Glutamate/L-Aspartate is linked to the complex of ACICU_01533 [gltL] + ACICU_01531 [gltJ] + ACICU_01532 [gltK] + ACICU_01530 [gltI] (relation type not given).
  Fe3+ is linked to the complex of ACICU_01377 [afuC] + ACICU_01378 [afuB] + ACICU_01376 [afuA] (relation type not given).
  Molybdate is linked to the complex of ACICU_01789 [modC] + ACICU_01788 [modB] + ACICU_01787 [modA]/ACICU_00668 [modA] (relation type not given).
  Lipoprotein is linked to the complex of ACICU_02855 [lolD] + ACICU_02856 [lolC_E_F] (relation type not given).
  Lipopolysaccharide is linked to the complex of ACICU_01229 [lptB] + ACICU_00254 [lptG] + ACICU_00253 [lptF] (relation type not given).
  D-Methionine is linked to the complex of ACICU_02392 [metN]/ACICU_01523 [metN] + ACICU_02393 [metI]/ACICU_01522 [metI] + ACICU_02391 [metQ] group (ACICU_02391 [metQ], ACICU_01524 [metQ], ACICU_01525 [metQ], ACICU_01110 [metQ]) (relation type not given).
  Phospholipid is linked to the complex of ACICU_03303 [mlaF] + ACICU_03302 [mlaE] + ACICU_03300 [mlaC] + ACICU_03301 [mlaD] + ACICU_03299 [mlaB] (relation type not given).
  Zinc cation is linked to the complex of ACICU_00168 [znuC] + ACICU_00167 [znuB] + ACICU_00170 [znuA] (relation type not given).

Genes
  ACICU_02807: ABC-type sulfate transport system, periplasmic component [K02048]
  ACICU_03404: ABC-type sulfate transport system, periplasmic component [K23163]
  ACICU_02809: ABC-type sulfate transport system, permease component [K02046]
  ACICU_02810: ABC-type sulfate transport system, permease component [K02047]
  ACICU_02811: ABC-type sulfate/molybdate transport system, ATPase component [K02045; EC 7.3.2.3]
  ACICU_01481: ABC-type taurine transport system, periplasmic component [K15551]
  ACICU_01483: ABC-type nitrate/sulfonate/bicarbonate transport system, permease component [K15552]
  ACICU_01482: ABC-type taurine transport system, ATPase component [K10831; EC 7.6.2.7]
  ACICU_02351: ABC-type nitrate/sulfonate/bicarbonate transport system, periplasmic component [K15553]
  ACICU_00050: ABC-type nitrate/sulfonate/bicarbonate transport system protein, periplasmic component [K15553]
  ACICU_00051: alkanesulfonate transport protein [K15553]
  ACICU_01755: ABC-type nitrate/sulfonate/bicarbonate transport system, periplasmic component [K15553]
  ACICU_00048: ABC-type nitrate/sulfonate/bicarbonate transport system, permease component [K15554]
  ACICU_02352: ABC-type nitrate/sulfonate/bicarbonate transport system, permease component [K15554]
  ACICU_01756: ABC-type nitrate/sulfonate/bicarbonate transport system, permease component [K15554]
  ACICU_00047: ABC-type nitrate/sulfonate/bicarbonate transport system, ATPase component [K15555; EC 7.6.2.14]
  ACICU_01757: ABC-type nitrate/sulfonate/bicarbonate transport system, ATPase component [K15555; EC 7.6.2.14]
  ACICU_01787: ABC-type molybdate transport system, periplasmic component [K02020]
  ACICU_00668: ABC-type molybdate transport system, periplasmic component [K02020]
  ACICU_01788: ABC-type molybdate transport system, permease component [K02018]
  ACICU_01789: ABC-type molybdate transport system, ATPase component [K02017; EC 7.3.2.5]
  ACICU_01376: ABC-type Fe3+ transport system, periplasmic component [K02012]
  ACICU_01378: ABC-type Fe3+ transport system, permease component [K02011]
  ACICU_01377: ABC-type spermidine/putrescine transport system, ATPase component [K02010; EC 7.2.2.7]
  ACICU_03300: ABC-type transport system [K07323]
  ACICU_03301: ABC-type transport system [K02067]
  ACICU_03302: ABC-type transport system [K02066]
  ACICU_03299: putative toluene-tolerance protein (Ttg2E) [K07122]
  ACICU_03303: ABC-type transport system [K02065]
  ACICU_02654: ABC-type phosphate transport system, periplasmic component [K02040]
  ACICU_02653: ABC-type phosphate transport system, permease component [K02037]
  ACICU_02652: ABC-type phosphate transport system, permease component [K02038]
  ACICU_02651: ABC-type phosphate transport system, ATPase component [K02036; EC 7.3.2.1]
  ACICU_02501: ABC-type amino acid transport/signal transduction system, periplasmic component/domain [K10013]
  ACICU_02499: ABC-type arginine/histidine transport system, permease component [K10015]
  ACICU_02500: ABC-type arginine transport system, permease component [K10016]
  ACICU_02498: ABC-type histidine transport system, ATPase component [K10017; EC 7.4.2.1]
  ACICU_01530: ABC-type amino acid transport/signal transduction system, periplasmic component/domain [K10001]
  ACICU_01532: ABC-type amino acid transport system, permease component [K10002]
  ACICU_01531: ABC-type amino acid transport system, permease component [K10003]
  ACICU_01533: ABC-type polar amino acid transport system, ATPase component [K10004; EC 7.4.2.1]
  ACICU_02391: ABC-type metal ion transport system, periplasmic component/surface antigen [K02073]
  ACICU_01524: ABC-type metal ion transport system, periplasmic component/surface antigen [K02073]
  ACICU_01525: ABC-type metal ion transport system, periplasmic component/surface antigen [K02073]
  ACICU_01110: ABC-type metal ion transport system, periplasmic component/surface antigen [K02073]
  ACICU_02393: ABC-type metal ion transport system, permease component [K02072]
  ACICU_01522: ABC-type metal ion transport system, permease component [K02072]
  ACICU_02392: ABC-type metal ion transport system, ATPase component [K02071]
  ACICU_01523: ABC-type metal ion transport system, ATPase component [K02071]
  ACICU_01096: ABC-type oligopeptide transport system, periplasmic component [K13893]
  ACICU_01097: ABC-type uncharacterized transport system, permease component [K13894]
  ACICU_01098: ABC-type uncharacterized transport system, permease component [K13895]
  ACICU_01099: ABC-type uncharacterized transport system, duplicated ATPase component [K13896]
  ACICU_00170: ABC-type Zn2+ transport system, periplasmic component/surface adhesin [K09815]
  ACICU_00167: high affinity Zn transport protein (ABC superfamily, membrane) [K09816]
  ACICU_00168: high affinity Zn transport protein (ABC superfamily, atp_bind) [K09817; EC 7.2.2.20]
  ACICU_02856: ABC-type transport system [K09808]
  ACICU_02855: ABC-type antimicrobial peptide transport system, ATPase component [K09810; EC 7.6.2.-]
  ACICU_00253: predicted permease [K07091]
  ACICU_00254: predicted permease [K11720]
  ACICU_01229: ABC-type (unclassified) transport system, ATPase component [K06861; EC 7.5.2.5]
  ACICU_01602: ABC-type multidrug transport system, ATPase and permease component [K11085; EC 7.5.2.6]
  ACICU_01581: ABC-type multidrug transport system, ATPase and permease components [K18893]
  ACICU_01231: ABC-type bacteriocin/lantibiotic exporter [K12541]
  ACICU_00545: ABC-type antimicrobial peptide transport system, permease component [K05685; EC 7.6.2.-]

Name of this pathway: ABC transporters - Acinetobacter baumannii ACICU
KEGG pathway abc02010
Class: Environmental Information Processing > Membrane transport
